One subsystem of GCF_000024405.1 (allons42/eBiota), a genome-scale metabolic model of an organism or community that the file does not name: 9 reactions and 10 genes.
The model file names no subsystems; reactions are grouped by the subsystem or pathway that their identifiers have in BiGG, VMH, KEGG or MetaCyc, so a group may be only a fragment of its pathway.

1. Aldehyde dehydrogenase  aminoacetaldehyde  NAD
   H2O + Nicotinamide adenine dinucleotide + Aminoacetaldehyde -> Glycine + H+ + Nicotinamide adenine dinucleotide - reduced  (cytosol)

2. Arabinose reductase, EC 1.1.1.2, 1.1.1.21
   L-Arabinose + H+ + Nicotinamide adenine dinucleotide phosphate - reduced <-> Nicotinamide adenine dinucleotide phosphate + L Arabinitol  (cytosol)
   Genes: WP_012860069.1 or WP_012862862.1

3. Beta glucosidase  cellobiose, EC 3.2.1.21, 3.2.1.74
   H2O + Cellobiose -> 2 D-Glucose  (extracellular space)
   Genes: WP_012861991.1

4. Beta glucosidase  methyl alpha D glucoside, EC 3.2.1.21
   H2O + Alpha Methyl D glucoside -> D-Glucose + Methanol  (extracellular space)
   Genes: WP_012861991.1

5. Beta glucosidase, EC 3.2.1.21
   H2O + Beta Methylglucoside -> D-Glucose + Methanol  (extracellular space)
   Genes: WP_012861991.1

6. Inositol catabolic reactions  lumped
   ATP + 2-Inosose -> ADP + Dihydroxyacetone phosphate + 2 H+ + Malonate semialdehyde  (cytosol)
   Genes: WP_012863422.1 and WP_012863424.1 and WP_012863425.1 and WP_012863426.1

7. Methyl cis aconitase
   2-Methylcitrate <-> Methylisocitrate  (cytosol)

8. B phosphoglucomutase, EC 5.4.2.6
   Beta D glucose 6 phosphate <-> Beta D Glucose 1 phosphate  (cytosol)
   Genes: WP_012860986.1

9. Salicin 6 phosphate glucohydrolase, EC 3.2.1.86
   H2O + Salicin 6-phosphate -> D-Glucose 6-phosphate + 2 Hydroxymethyl phenol  (cytosol)
   Genes: WP_012862767.1 or WP_012862888.1

Subsystem: Carbohydrates and related molecules